One subsystem of Shewanella_woodyi_ATCC_51908_SEED_model (yw595/SEED), a genome-scale metabolic model of Shewanella woodyi ATCC 51908: 13 reactions and 12 genes.

reaction | equation | compartment | EC | gene rule | PMID
S-Adenosyl-L-methionine:uroporphyrin-III C-methyltransferase | 2 H+ + Siroheme <=> Sirohydrochlorin + Fe2+ | cytosol | 4.99.1.4 | (peg.1742) or (peg.780) | -
S-Adenosyl-L-methionine:uroporphyrin-III C-methyltransferase | NAD + Precorrin 2 <=> NADH + H+ + Sirohydrochlorin | cytosol | 1.3.1.76 | (peg.1742) or (peg.1852) or (peg.780) | -
Protoporphyrin ferro-lyase | Protoporphyrin + Fe2+ <=> Heme + 2 H+ | cytosol | 4.99.1.1 | peg.1324 | -
L-glutamate-semialdehyde: NADP+ | NADPH + H+ + L-Glutamyl-tRNA-Glu <=> NADP + L-Glutamate1-semialdehyde + tRNA-Glu | cytosol | 1.2.1.70 | peg.3639 | -
(S)-4-Amino-5-oxopentanoate 4,5-aminomutase | 5-Aminolevulinate <=> L-Glutamate1-semialdehyde | cytosol | 5.4.3.8 | peg.1161 | -
5-Aminolevulinate hydro-lyase(adding 5-aminolevulinate and | 2 5-Aminolevulinate => 2 H2O + H+ + Porphobilinogen | cytosol | 4.2.1.24 | peg.513 | -
Porphobilinogen ammonia-lyase (polymerizing) | H2O + 4 Porphobilinogen => 4 NH3 + Hydroxymethylbilane | cytosol | 4.3.1.8 | peg.479 | -
Hydroxymethylbilane hydro-lyase(cyclizing) | Hydroxymethylbilane <=> H2O + UroporphyrinogenIII | cytosol | 4.2.1.75 | peg.478 | -
Uroporphyrinogen-III carboxy-lyase | 4 H+ + UroporphyrinogenIII <=> 4 CO2 + CoproporphyrinogenIII | cytosol | 4.1.1.37 | peg.286 | -
Coproporphyrinogen:oxygen oxidoreductase(decarboxylating) | O2 + 2 H+ + CoproporphyrinogenIII <=> 2 H2O + 2 CO2 + ProtoporphyrinogenIX | cytosol | 1.3.3.3 | peg.45 | -
coproporphyrinogen-III:S-adenosyl-L-methionine | 2 S-Adenosyl-L-methionine + CoproporphyrinogenIII <=> 2 CO2 + 2 L-Methionine + ProtoporphyrinogenIX + 2 5'-Deoxyadenosine | cytosol | 1.3.99.22 | peg.53 | -
S-Adenosyl-L-methionine:uroporphyrin-III C-methyltransferase | 2 S-Adenosyl-L-methionine + UroporphyrinogenIII <=> 2 S-Adenosyl-homocysteine + 2 H+ + Precorrin 2 | cytosol | 2.1.1.107 | (peg.1852) or (peg.780) | -
Uroporphyrinogen I carboxy-lyase | 4 H+ + UroporphyrinogenI <=> 4 CO2 + CoproporphyrinogenI | cytosol | 4.1.1.37 | peg.286 | -

Subsystem: Heme and Siroheme Biosynthesis